A KEGG organism pathway
Organism: Acinetobacter sp. LF10 (Prokaryotes > Bacteria > other Gammaproteobacteria > Acinetobacter)
Projected from a reference pathway through KEGG orthologs, so not all of it need apply to this organism.
Only part of this genome's gene assignments is listed here.

Genes:
* ligA (ACN19N_03465): DNA ligase (NAD+) [K01972; EC 6.5.1.2]
* polA (ACN19N_02805): DNA polymerase I [K02335; EC 2.7.7.7]
* ung (ACN19N_07495): uracil-DNA glycosylase [K03648; EC 3.2.2.27]
* mutM (ACN19N_12160): formamidopyrimidine-DNA glycosylase [K10563; EC 3.2.2.23, 4.2.99.18]
* nth (ACN19N_04735): endonuclease III [K10773; EC 3.2.2.-, 4.2.99.18]

Name of this pathway: Base excision repair - Acinetobacter sp. LF10
KEGG pathway aclf03410
Class: Genetic Information Processing > Replication and repair
